# Vitamin B6 metabolism - Helicobacter pylori oki128
KEGG pathway hpyd00750
Organism: Helicobacter pylori oki128 (Prokaryotes > Bacteria > Campylobacterota > Helicobacter)
Derived from the reference map by orthology, which does not show that the pathway is active here.
Class: Metabolism > Metabolism of cofactors and vitamins

Reactions:
O-Phospho-4-hydroxy-L-threonine => 2-Amino-3-oxo-4-phosphonooxybutyrate. O-Phospho-4-hydroxy-L-threonine + NAD+ <=> 2-Amino-3-oxo-4-phosphonooxybutyrate + NADH + H+ (R05681, EC 1.1.1.262). Catalysed by 4-hydroxythreonine-4-phosphate dehydrogenase: pdxA (HPOKI128_00035).
2-Amino-3-oxo-4-phosphonooxybutyrate => 3-Amino-2-oxopropyl phosphate. 2-Amino-3-oxo-4-phosphonooxybutyrate <=> 3-Amino-2-oxopropyl phosphate + CO2 (R07406, EC 1.1.1.262). Catalysed by 4-hydroxythreonine-4-phosphate dehydrogenase: pdxA.
3-Amino-2-oxopropyl phosphate => Pyridoxine phosphate. 3-Amino-2-oxopropyl phosphate + 1-Deoxy-D-xylulose 5-phosphate <=> Pyridoxine phosphate + Orthophosphate + 2 H2O (R05838, EC 2.6.99.2). Catalysed by pyridoxine 5-phosphate synthase: HPOKI128_00040.
O-Phospho-4-hydroxy-L-threonine => 4-Hydroxy-L-threonine. O-Phospho-4-hydroxy-L-threonine + H2O <=> 4-Hydroxy-L-threonine + Orthophosphate (R05086, EC 4.2.3.1). Catalysed by threonine synthase: HPOKI128_00570.
